Pathway: Pyruvate metabolism - Prochlorococcus marinus MIT 9313
KEGG pathway pmt00620
Organism: Prochlorococcus marinus MIT 9313 (Prokaryotes > Bacteria > Cyanobacteriota > Prochlorococcus)
Projected from a reference pathway through KEGG orthologs, so not all of it need apply to this organism.
Class: Metabolism > Carbohydrate metabolism

[Pyruvate oxidation, pyruvate => acetyl-CoA (module M00307, complete in this genome)]
(1) Pyruvate + Thiamin diphosphate => 2-(alpha-Hydroxyethyl)thiamine diphosphate. Pyruvate + Thiamin diphosphate <=> 2-(alpha-Hydroxyethyl)thiamine diphosphate + CO2 (R00014, EC 1.2.4.1). Catalysed by pyruvate dehydrogenase E1 component subunit alpha: PMT_0347; pyruvate dehydrogenase E1 component subunit beta: PMT_0618.
(2) 2-(alpha-Hydroxyethyl)thiamine diphosphate + Enzyme N6-(lipoyl)lysine <=> [Dihydrolipoyllysine-residue acetyltransferase] S-acetyldihydrolipoyllysine + Thiamin diphosphate (R03270, EC 1.2.4.1). Catalysed by pyruvate dehydrogenase E1 component subunit alpha: PMT_0347; pyruvate dehydrogenase E1 component subunit beta: PMT_0618.
(3) [Dihydrolipoyllysine-residue acetyltransferase] S-acetyldihydrolipoyllysine <=> Acetyl-CoA + Enzyme N6-(dihydrolipoyl)lysine. Acetyl-CoA + Enzyme N6-(dihydrolipoyl)lysine <=> CoA + [Dihydrolipoyllysine-residue acetyltransferase] S-acetyldihydrolipoyllysine (R02569, EC 2.3.1.12). Catalysed by pyruvate dehydrogenase E2 component (dihydrolipoyllysine-residue acetyltransferase): PMT_0220.
  Alternative to steps 1-3: Pyruvate => Acetyl-CoA. Pyruvate + CoA + NAD+ <=> Acetyl-CoA + CO2 + NADH + H+ (R00209, EC 1.2.1.104). Catalysed by pyruvate dehydrogenase E1 component subunit alpha: PMT_0347; pyruvate dehydrogenase E1 component subunit beta: PMT_0618; dihydrolipoyl dehydrogenase: PMT_0335; pyruvate dehydrogenase E2 component (dihydrolipoyllysine-residue acetyltransferase): PMT_0220. Alternatively: 2 Reduced ferredoxin + Acetyl-CoA + CO2 + 2 H+ <=> 2 Oxidized ferredoxin + Pyruvate + CoA (R01196, EC 1.2.7.1). Catalysed by pyruvate-ferredoxin/flavodoxin oxidoreductase: PMT_0541. Alternatively: Pyruvate + CoA + Oxidized flavodoxin <=> Acetyl-CoA + CO2 + Reduced flavodoxin (R10866, EC 1.2.8.1). Catalysed by pyruvate-ferredoxin/flavodoxin oxidoreductase: PMT_0541.
(4) Enzyme N6-(dihydrolipoyl)lysine <=> Enzyme N6-(lipoyl)lysine. Enzyme N6-(dihydrolipoyl)lysine + NAD+ <=> Enzyme N6-(lipoyl)lysine + NADH + H+ (R07618, EC 1.8.1.4). Catalysed by dihydrolipoyl dehydrogenase: PMT_0335.

[Further reactions]
  Phosphoenolpyruvate => Oxaloacetate. Orthophosphate + Oxaloacetate <=> H2O + Phosphoenolpyruvate + CO2 (R00345, EC 4.1.1.31). Catalysed by phosphoenolpyruvate carboxylase: PMT_1713.
  Phosphoenolpyruvate => Pyruvate. ATP + Pyruvate <=> ADP + Phosphoenolpyruvate (R00200, EC 2.7.1.40). Catalysed by pyruvate kinase: PMT_0679.
  Acetate <=> Acetyl adenylate. ATP + Acetate <=> Diphosphate + Acetyl adenylate (R00316, EC 6.2.1.1). Catalysed by acetyl-CoA synthetase: PMT_0389.
  Acetyl adenylate <=> Acetyl-CoA. Acetyl adenylate + CoA <=> AMP + Acetyl-CoA (R00236, EC 6.2.1.1). Catalysed by acetyl-CoA synthetase: PMT_0389.
  Acetyl-CoA => Malonyl-CoA. ATP + Acetyl-CoA + HCO3- <=> ADP + Orthophosphate + Malonyl-CoA (R00742, EC 6.4.1.2). Catalysed by acetyl-CoA carboxylase, biotin carboxylase subunit: PMT_1588; acetyl-CoA carboxylase carboxyl transferase subunit alpha: PMT_1229; acetyl-CoA carboxylase carboxyl transferase subunit beta: PMT_0534; acetyl-CoA carboxylase biotin carboxyl carrier protein: PMT_0032.
  Acetyl-CoA => alpha-Isopropylmalate. alpha-Isopropylmalate + CoA <=> Acetyl-CoA + 3-Methyl-2-oxobutanoic acid + H2O (R01213, EC 2.3.3.13). Catalysed by 2-isopropylmalate synthase: PMT_1121.
  Phosphoenolpyruvate => Pyruvate. Nucleoside triphosphate + Pyruvate <=> NDP + Phosphoenolpyruvate (R02320, EC 2.7.1.40). Catalysed by pyruvate kinase: PMT_0679.
  (S)-Malate <=> Fumarate. (S)-Malate <=> Fumarate + H2O (R01082, EC 4.2.1.2). Catalysed by fumarate hydratase, class II: PMT_1485.
  (S)-Malate <=> Oxaloacetate. (S)-Malate + FAD <=> Oxaloacetate + FADH2 (R01257, EC 1.1.5.4). Catalysed by malate dehydrogenase (quinone): PMT_0255.
  Acetaldehyde <=> Acetate. Acetaldehyde + NAD+ + H2O <=> Acetate + NADH + H+ (R00710, EC 1.2.1.3). Catalysed by aldehyde dehydrogenase (NAD+): PMT_0191.
  (R)-S-Lactoylglutathione => (R)-Lactate. (R)-S-Lactoylglutathione + H2O <=> Glutathione + (R)-Lactate (R01736, EC 3.1.2.6). Catalysed by hydroxyacylglutathione hydrolase: PMT_1194.
  (R)-S-Lactoylglutathione <=> Methylglyoxal. (R)-S-Lactoylglutathione <=> Glutathione + Methylglyoxal (R02530, EC 4.4.1.5). Catalysed by lactoylglutathione lyase: lactoylglutathione lyase (PMT_2084).

[Modules complete in this genome]
  Pyruvate oxidation, pyruvate => acetyl-CoA (M00307)
